AGORA2 Streptococcus pneumoniae 2080076: Starch and sucrose metabolism
Organism: Streptococcus pneumoniae 2080076
19 reactions and 7 genes.

- Maltose + maltotriose → D-glucose + Maltotetraose in the cytosol. Amylomaltase (maltotriose) (EC 2.4.1.25), encoded by AMCSP16_RS12770. MetaNetX MNXR94163.
- H2O + alpha-Methyl-D-glucoside ⇌ D-glucose + methanol in the cytosol. beta-glucosidase (methyl-alpha-D-glucoside) (EC 3.2.1.21), encoded by AMCSP16_RS12275 or AMCSP16_RS04490. MetaNetX MNXR94312.
- H2O + beta-Methylglucoside ⇌ D-glucose + methanol in the cytosol. beta-glucosidase (EC 3.2.1.21), encoded by AMCSP16_RS12275 or AMCSP16_RS04490. MetaNetX MNXR94313.
- Maltose + Maltotetraose → D-glucose + maltopentaose in the cytosol. Amylomaltase (maltotetraose) (EC 2.4.1.25), encoded by AMCSP16_RS12770. MetaNetX MNXR94164.
- Maltose + maltopentaose → D-glucose + Maltohexaose in the cytosol. Amylomaltase (maltopentaose) (EC 2.4.1.25), encoded by AMCSP16_RS12770. MetaNetX MNXR94165.
- Maltose + Maltohexaose → D-glucose + maltoheptaose in the cytosol. Amylomaltase (maltohexaose) (EC 2.4.1.25), encoded by AMCSP16_RS12770. MetaNetX MNXR94166.
- maltoheptaose + phosphate ⇌ D-Glucose 1-phosphate + Maltohexaose in the cytosol. Maltodextrin phosphorylase (maltoheptaose) (EC 2.4.1.1), encoded by AMCSP16_RS12765. MetaNetX MNXR39736.
- maltopentaose + phosphate ⇌ D-Glucose 1-phosphate + Maltotetraose in the cytosol. Maltodextrin phosphorylase (maltopentaose) (EC 2.4.1.1), encoded by AMCSP16_RS12765. MetaNetX MNXR83380.
- Maltohexaose + phosphate ⇌ D-Glucose 1-phosphate + maltopentaose in the cytosol. Maltodextrin phosphorylase (maltohexaose) (EC 2.4.1.1), encoded by AMCSP16_RS12765. MetaNetX MNXR39735.
- glycogen, structure 2 (glycogenin-1,6-{7[1,4-Glc], 4[1,4-Glc]}) + 8 H2O → 8 D-glucose + glycogen, structure 4 (glycogenin-1,6-{2[1,4-Glc], [1,4-Glc]}) in the extracellular space. Alpha-Amylase, Extracellular (Glygn2 -> Glygn4), no gene assigned. MetaNetX MNXR95833.
- glycogen, structure 4 (glycogenin-1,6-{2[1,4-Glc], [1,4-Glc]}) + H2O → D-glucose + glycogen, structure 5 (glycogenin-2[1,4-Glc]) in the extracellular space. Oligo-1, 6-Glucosidase (Glygn4 -> Glygn5), Extracellular, no gene assigned. MetaNetX MNXR102083.
- glycogen, structure 5 (glycogenin-2[1,4-Glc]) + H2O → Tyr-194 of apo-glycogenin protein (primer for glycogen synthesis) + Maltose in the extracellular space. Glucoamylase, Extracellular (Glygn5 -> Malt), no gene assigned. MetaNetX MNXR100033.
- cellobiose + H2O → 2 D-glucose in the cytosol. 1,4-beta-D-Glucan glucohydrolase (EC 3.2.1.21), encoded by AMCSP16_RS04490 or AMCSP16_RS12275. MetaNetX MNXR6106.
- H2O + Sucrose 6-phosphate → D-Fructose + D-Glucose 6-phosphate in the cytosol. beta-fructofuranosidase (EC 3.2.1.26), no gene assigned. MetaNetX MNXR82862.
- ADP alpha-D-glucoside(2-) → ADP + Glycogen + H+ in the cytosol. glycogen synthase (ADPGlc) (EC 2.4.1.21), encoded by AMCSP16_RS08255. MetaNetX MNXR80378.
- Glycogen + phosphate → D-Glucose 1-phosphate in the cytosol. glycogen phosphorylase, encoded by AMCSP16_RS12765. MetaNetX MNXR93939.
- H2O + Maltose → 2 D-glucose in the cytosol. Alpha-Glucosidase (EC 3.2.1.20), encoded by AMCSP16_RS04655. KEGG R00028; MetaNetX MNXR101350.
- H2O + Maltose 6-phosphate → D-Glucose 6-phosphate + D-glucose in the cytosol. maltose-6-phosphate hydrolase (EC 3.2.1.122), no gene assigned. MetaNetX MNXR93691.
- H2O + alpha,alpha-Trehalose 6-phosphate → D-Glucose 6-phosphate + D-glucose in the cytosol. trehalose-6-phosphate hydrolase (EC 3.2.1.93), encoded by AMCSP16_RS11495. MetaNetX MNXR93690.

Genes: AMCSP16_RS12770, AMCSP16_RS04490, AMCSP16_RS12275, AMCSP16_RS12765, AMCSP16_RS08255, AMCSP16_RS04655, AMCSP16_RS11495